Propanoate metabolism in Neisseria sicca 4320
Subsystem of AGORA2 Neisseria sicca 4320, a genome-scale metabolic model of Neisseria sicca 4320, version 2.01. It holds 7 reactions and 9 genes.
Reactions are grouped by the subsystem they have in other AGORA2 strains.

1. Acetoacetyl Coenzyme A:Acetate Coa-Transferase, EC 6.2.1.16
   Acetoacetate + ATP + CoA => Acetoacetyl-CoA + AMP + Diphosphate  (cytoplasm)
   Genes: (NSCA4_RS0104415 or NSCA4_RS0100025) and unknown gene
   Rhea 16120; KEGG R01357; MetaNetX MNXR95136

2. 2-Methylisocitrate Dehydratase, EC 4.2.1.99
   (Z)-but-2-ene-1,2,3-tricarboxylate + H2O <=> (2S,3R)-3-hydroxybutane-1,2,3-tricarboxylate  (cytoplasm)
   Genes: NSCA4_RS0101985
   MetaNetX MNXR3548

3. methylisocitrate lyase, EC 4.1.3.30
   (2S,3R)-3-hydroxybutane-1,2,3-tricarboxylate <=> Pyruvate + Succinate  (cytoplasm)
   Genes: NSCA4_RS0101885
   MetaNetX MNXR3442

4. 2-Oxobutanoate formate lyase, EC 2.3.1.54
   2-Oxobutanoate + CoA => Formate + Propanoyl-CoA  (cytoplasm)
   Genes: NSCA4_RS0107580
   MetaNetX MNXR3938

5. 2-Methylcitrate Synthase, EC 2.3.3.5
   H2O + Oxaloacetate + Propanoyl-CoA => 2-methylcitrate(3-) + CoA + H+  (cytoplasm)
   Genes: NSCA4_RS0101880
   Rhea 23783; KEGG R00931; MetaNetX MNXR101417

6. Phosphate acetyltransferase, EC 2.3.1.8
   phosphate + Propanoyl-CoA => CoA + Propanoyl phosphate  (cytoplasm)
   Genes: NSCA4_RS0101895
   MetaNetX MNXR4501

7. Propionate kinase, EC 2.7.2.1
   ADP + Propanoyl phosphate <=> ATP + Propionate  (cytoplasm)
   Genes: NSCA4_RS0101850 or NSCA4_RS0100130
   MetaNetX MNXR4375